A KEGG organism pathway
Organism: Vibrio cholerae O1 2012EL-2176 (Prokaryotes > Bacteria > other Gammaproteobacteria > Vibrio)
Genes are placed on KEGG's reference pathway by orthology. The organism may not use every step.

Reactions:
  UDP-glucose <=> UDP-glucuronate. UDP-glucose + H2O + 2 NAD+ <=> UDP-glucuronate + 2 NADH + 2 H+ (R00286, EC 1.1.1.22). Catalysed by UDPglucose 6-dehydrogenase: EN18_02245.
  D-Glucose 1-phosphate => UDP-glucose. UTP + D-Glucose 1-phosphate <=> Diphosphate + UDP-glucose (R00289, EC 2.7.7.9). Catalysed by UTP--glucose-1-phosphate uridylyltransferase: EN18_18970.
  3-Dehydro-L-gulonate 6-phosphate => L-Xylulose 5-phosphate. 3-Dehydro-L-gulonate 6-phosphate + H+ <=> L-Xylulose 5-phosphate + CO2 (R07125, EC 4.1.1.85). Catalysed by 3-dehydro-L-gulonate-6-phosphate decarboxylase: ulaD (EN18_04870).
  D-Ribulose 5-phosphate <=> D-Xylulose 5-phosphate (R01529, EC 5.1.3.1). Catalysed by ribulose-phosphate 3-epimerase: EN18_16155.
  L-Ribulose 5-phosphate <=> L-Xylulose 5-phosphate (R03244, EC 5.1.3.22). Catalysed by L-ribulose-5-phosphate 3-epimerase: EN18_04865.
  L-Ribulose 5-phosphate <=> D-Xylulose 5-phosphate (R05850, EC 5.1.3.4). Catalysed by L-ribulose-5-phosphate 4-epimerase: araD (EN18_04880).

The pathway described above: Pentose and glucuronate interconversions - Vibrio cholerae O1 2012EL-2176
KEGG pathway vcq00040
Class: Metabolism > Carbohydrate metabolism
